# Biosynthesis of secondary metabolites - Cryptococcus deuterogattii (part 2 of 3)
KEGG pathway cdeu01110
Organism: Cryptococcus deuterogattii (Eukaryotes > Fungi > Basidiomycetes > Tremellomycetes)
Projected from a reference pathway through KEGG orthologs, so not all of it need apply to this organism.

## Phenylalanine biosynthesis, chorismate => phenylpyruvate => phenylalanine (module M00024, partly present)
(3) Phenylpyruvate <=> L-Phenylalanine. L-Phenylalanine + 2-Oxoglutarate <=> Phenylpyruvate + L-Glutamate (R00694, EC 2.6.1.1, 2.6.1.5, 2.6.1.57, 2.6.1.9). Catalysed by histidinol-phosphate aminotransferase: CNBG_1530; aromatic amino acid aminotransferase I / 2-aminoadipate transaminase: CNBG_1526; aspartate aminotransferase, mitochondrial: CNBG_4763, CNBG_4801.

## Ethylene biosynthesis, methionine => ethylene (module M00368, partly present)
(1) L-Methionine <=> S-Adenosyl-L-methionine. Orthophosphate + Diphosphate + S-Adenosyl-L-methionine <=> ATP + L-Methionine + H2O (R00177, EC 2.5.1.6). Catalysed by S-adenosylmethionine synthetase: CNBG_0128, CNBG_1488.
(2) S-Adenosyl-L-methionine <=> 1-Aminocyclopropane-1-carboxylate. S-Adenosyl-L-methionine <=> 1-Aminocyclopropane-1-carboxylate + 5'-Methylthioadenosine (R00179, EC 4.4.1.14). Catalysed by 1-aminocyclopropane-1-carboxylate synthase: CNBG_2935, CNBG_3075.
(3) 1-Aminocyclopropane-1-carboxylate <=> Ethylene. Reaction R07214. No gene is listed for this step.

## Further reactions
- Cycloartenol <=> 24-Methylidenecycloartanol. Cycloartenol + S-Adenosyl-L-methionine <=> 24-Methylidenecycloartanol + S-Adenosyl-L-homocysteine (R07481, EC 2.1.1.41). Catalysed by sterol 24-C-methyltransferase: CNBG_1537.
- Obtusifoliol <=> 4alpha-Methyl-5alpha-ergosta-8,14,24(28)-trien-3beta-ol. Obtusifoliol + 3 [Reduced NADPH---hemoprotein reductase] + 3 Oxygen <=> 4alpha-Methyl-5alpha-ergosta-8,14,24(28)-trien-3beta-ol + Formate + 3 [Oxidized NADPH---hemoprotein reductase] + 4 H2O (R05731, EC 1.14.14.154). Catalysed by sterol 14alpha-demethylase: CNBG_0513.
- 4alpha-Methyl-5alpha-ergosta-8,14,24(28)-trien-3beta-ol <=> 4alpha-Methylfecosterol. 4alpha-Methyl-5alpha-ergosta-8,14,24(28)-trien-3beta-ol + NADPH + H+ <=> 4alpha-Methylfecosterol + NADP+ (R07483, EC 1.3.1.70). Catalysed by Delta14-sterol reductase: CNBG_0438.
- Delta7-Avenasterol <=> 5-Dehydroavenasterol. Delta7-Avenasterol + 2 Ferrocytochrome b5 + Oxygen + 2 H+ <=> 5-Dehydroavenasterol + 2 Ferricytochrome b5 + 2 H2O (R07486, EC 1.14.19.20). Catalysed by Delta7-sterol 5-desaturase: CNBG_1396.
- OPC8-CoA <=> trans-2-Enoyl-OPC8-CoA. OPC8-CoA + FAD <=> trans-2-Enoyl-OPC8-CoA + FADH2 (R07888, EC 1.3.3.6). Catalysed by acyl-CoA oxidase: CNBG_2052.
- 3-Oxo-OPC8-CoA <=> OPC6-CoA. OPC6-CoA + Acetyl-CoA <=> CoA + 3-Oxo-OPC8-CoA (R07891, EC 2.3.1.16). Catalysed by acetyl-CoA acyltransferase 1: CNBG_1423.
- OPC6-CoA <=> trans-2-Enoyl-OPC6-CoA. OPC6-CoA + FAD <=> trans-2-Enoyl-OPC6-CoA + FADH2 (R07892, EC 1.3.3.6). Catalysed by acyl-CoA oxidase: CNBG_2052.
- 3-Oxo-OPC6-CoA <=> OPC4-CoA. OPC4-CoA + Acetyl-CoA <=> CoA + 3-Oxo-OPC6-CoA (R07895, EC 2.3.1.16). Catalysed by acetyl-CoA acyltransferase 1: CNBG_1423.
- OPC4-CoA <=> trans-2-Enoyl-OPC4-CoA. OPC4-CoA + FAD <=> trans-2-Enoyl-OPC4-CoA + FADH2 (R07896, EC 1.3.3.6). Catalysed by acyl-CoA oxidase: CNBG_2052.
- 3-Oxo-OPC4-CoA <=> (+)-7-Isojasmonic acid CoA. (+)-7-Isojasmonic acid CoA + Acetyl-CoA <=> CoA + 3-Oxo-OPC4-CoA (R07899, EC 2.3.1.16). Catalysed by acetyl-CoA acyltransferase 1: CNBG_1423.
- trans-Anhydromevalonate 5-phosphate <=> Isopentenyl phosphate. trans-Anhydromevalonate 5-phosphate <=> Isopentenyl phosphate + CO2 (R12895, EC 4.1.1.126). Catalysed by flavin prenyltransferase: CNBG_2096.
- L-Glutamate <=> L-Glutamyl-tRNA(Glu). tRNA(Glu) + L-Glutamate + ATP <=> L-Glutamyl-tRNA(Glu) + Diphosphate + AMP (R05578, EC 6.1.1.17). Catalysed by glutamyl-tRNA synthetase: CNBG_1586, CNBG_3168.
- 4-Hydroxybenzoate + all-trans-Polyprenyl diphosphate <=> 4-Hydroxy-3-polyprenylbenzoate. all-trans-Polyprenyl diphosphate + 4-Hydroxybenzoate <=> 4-Hydroxy-3-polyprenylbenzoate + Diphosphate (R05000, EC 2.5.1.39). Catalysed by 4-hydroxybenzoate polyprenyltransferase: CNBG_3779.
- 4-Hydroxy-3-polyprenylbenzoate <=> 2-Polyprenylphenol. 2-Polyprenylphenol + CO2 <=> 4-Hydroxy-3-polyprenylbenzoate (R04985, EC 4.1.1.98). Catalysed by flavin prenyltransferase: CNBG_2096.
- 2-Methoxy-6-all-trans-polyprenyl-1,4-benzoquinol <=> 5-Methoxy-2-methyl-3-(all-trans-polyprenyl)benzene-1,4-diol. S-Adenosyl-L-methionine + 2-Methoxy-6-all-trans-polyprenyl-1,4-benzoquinol <=> S-Adenosyl-L-homocysteine + 5-Methoxy-2-methyl-3-(all-trans-polyprenyl)benzene-1,4-diol (R09737, EC 2.1.1.201). Catalysed by 2-methoxy-6-polyprenyl-1,4-benzoquinol methylase: CNBG_0420.
- 5-Methoxy-2-methyl-3-(all-trans-polyprenyl)benzene-1,4-diol <=> 3-Demethylubiquinol. 5-Methoxy-2-methyl-3-(all-trans-polyprenyl)benzene-1,4-diol + Reduced acceptor + Oxygen <=> 3-Demethylubiquinol + Acceptor + H2O (R12067, EC 1.14.99.60). Catalysed by 3-demethoxyubiquinol 3-hydroxylase: CNBG_0573.
- D-Fructose 6-phosphate <=> D-Mannose 6-phosphate. D-Mannose 6-phosphate <=> D-Fructose 6-phosphate (R00772, EC 5.3.1.8). Catalysed by mannose-6-phosphate isomerase: CNBG_2740, CNBG_6010.
- D-Mannose 6-phosphate <=> D-Mannose 1-phosphate (R01818, EC 5.4.2.8). Catalysed by phosphomannomutase: CNBG_2499.
- D-Mannose 1-phosphate <=> GDP-mannose. GTP + D-Mannose 1-phosphate <=> Diphosphate + GDP-mannose (R00885, EC 2.7.7.13). Catalysed by mannose-1-phosphate guanylyltransferase: CNBG_2280, CNBG_3338.
- L-Aspartate 4-semialdehyde <=> (2S,4S)-4-Hydroxy-2,3,4,5-tetrahydrodipicolinate. L-Aspartate 4-semialdehyde + Pyruvate <=> (2S,4S)-4-Hydroxy-2,3,4,5-tetrahydrodipicolinate + H2O (R10147, EC 4.3.3.7). Catalysed by 4-hydroxy-tetrahydrodipicolinate synthase: CNBG_5668.
- L-Tryptophan <=> Tryptamine. L-Tryptophan <=> Tryptamine + CO2 (R00685, EC 4.1.1.105, 4.1.1.28). Catalysed by aromatic-L-amino-acid/L-tryptophan decarboxylase: CNBG_0548.
- Amylose <=> Starch (R02110, EC 2.4.1.18). Catalysed by 1,4-alpha-glucan branching enzyme: CNBG_9140.
- O-Acetyl-L-serine + Hydrogen sulfide <=> L-Cysteine. O-Acetyl-L-serine + Hydrogen sulfide <=> L-Cysteine + Acetate (R00897, EC 2.5.1.47). Catalysed by cysteine synthase: CNBG_4262, CNBG_4654.
- L-Histidine => Hercynine. L-Histidine + 3 S-Adenosyl-L-methionine + H+ <=> Hercynine + 3 S-Adenosyl-L-homocysteine (R01169, EC 2.1.1.44). Catalysed by L-histidine Nalpha-methyltransferase / hercynylcysteine S-oxide synthase: CNBG_6003.
- trans,trans-Farnesyl diphosphate <=> ditrans,polycis-Polyprenyl diphosphate. trans,trans-Farnesyl diphosphate + n Isopentenyl diphosphate <=> ditrans,polycis-Polyprenyl diphosphate + n Diphosphate (R05556, EC 2.5.1.87). Catalysed by ditrans,polycis-polyprenyl diphosphate synthase: CNBG_0790.
- trans,trans-Farnesyl diphosphate <=> all-trans-Hexaprenyl diphosphate. trans,trans-Farnesyl diphosphate + 3 Isopentenyl diphosphate <=> all-trans-Hexaprenyl diphosphate + 3 Diphosphate (R09245, EC 2.5.1.83). Catalysed by hexaprenyl diphosphate synthase: CNBG_2676.
- trans,trans-Farnesyl diphosphate <=> S-Farnesyl protein. trans,trans-Farnesyl diphosphate + Protein-cysteine <=> S-Farnesyl protein + Diphosphate (R09844, EC 2.5.1.58). Catalysed by protein farnesyltransferase subunit beta: CNBG_1803; protein farnesyltransferase/geranylgeranyltransferase type-1 subunit alpha: CNBG_5370.
- S-Farnesyl protein <=> Protein C-terminal S-farnesyl-L-cysteine. S-Farnesyl protein + H2O <=> Protein C-terminal S-farnesyl-L-cysteine + Peptide (R09845, EC 3.4.24.84). Catalysed by STE24 endopeptidase: CNBG_5987; intramembrane prenyl-peptidase: CNBG_2975.
- Protein C-terminal S-farnesyl-L-cysteine <=> Protein C-terminal S-farnesyl-L-cysteine methyl ester. S-Adenosyl-L-methionine + Protein C-terminal S-farnesyl-L-cysteine <=> S-Adenosyl-L-homocysteine + Protein C-terminal S-farnesyl-L-cysteine methyl ester (R04496, EC 2.1.1.100). Catalysed by protein-S-isoprenylcysteine O-methyltransferase: CNBG_3848.
- Farnesylcysteine <=> 2-trans,6-trans-Farnesal. Farnesylcysteine + Oxygen + H2O <=> 2-trans,6-trans-Farnesal + L-Cysteine + Hydrogen peroxide (R09562, EC 1.8.3.5, 1.8.3.6). Catalysed by prenylcysteine oxidase / farnesylcysteine lyase: CNBG_3085.
- Lanosterol <=> 4,4-Dimethyl-5alpha-cholesta-8,14,24-trien-3beta-ol. Lanosterol + 6 Reduced ferredoxin + 6 H+ + 3 Oxygen <=> 4,4-Dimethyl-5alpha-cholesta-8,14,24-trien-3beta-ol + Formate + 6 Oxidized ferredoxin + 4 H2O (R12323, EC 1.14.15.36). Catalysed by sterol 14alpha-demethylase: CNBG_0513.
- Acetyl-CoA + Oxaloacetate <=> Citrate. ATP + Citrate + CoA <=> ADP + Orthophosphate + Acetyl-CoA + Oxaloacetate (R00352, EC 2.3.3.8). Catalysed by ATP citrate (pro-S)-lyase: CNBG_1012.
- Acetyl-CoA <=> Malonyl-CoA. ATP + Acetyl-CoA + HCO3- <=> ADP + Orthophosphate + Malonyl-CoA (R00742, EC 6.4.1.2). Catalysed by acetyl-CoA carboxylase / biotin carboxylase 1: CNBG_9175.
- Acetaldehyde <=> Acetate. Acetaldehyde + NAD+ + H2O <=> Acetate + NADH + H+ (R00710, EC 1.2.1.3). Catalysed by aldehyde dehydrogenase (NAD+): CNBG_0649, CNBG_1937, CNBG_4577, CNBG_4751; aldehyde dehydrogenase family 7 member A1: CNBG_1196.
- Acetate <=> Acetyl-CoA. ATP + Acetate + CoA <=> AMP + Diphosphate + Acetyl-CoA (R00235, EC 6.2.1.1). Catalysed by acetyl-CoA synthetase: CNBG_1137.
- Propanoyl-CoA + Acetyl-CoA <=> 2-Methylacetoacetyl-CoA. Propanoyl-CoA + Acetyl-CoA <=> CoA + 2-Methylacetoacetyl-CoA (R00927, EC 2.3.1.16). Catalysed by acetyl-CoA acyltransferase 2: CNBG_1392; acetyl-CoA acyltransferase 1: CNBG_1423.
- cis-beta-D-Glucosyl-2-hydroxycinnamate <=> cis-2-Hydroxycinnamate. cis-beta-D-Glucosyl-2-hydroxycinnamate + H2O <=> cis-2-Hydroxycinnamate + D-Glucose (R04998, EC 3.2.1.21). Catalysed by beta-glucosidase: CNBG_3720; beta-glucosidase: CNBG_1084, CNBG_2518, CNBG_3285, CNBG_3726, CNBG_5169, CNBG_9473.
- 4-Hydroxybenzoate + all-trans-Nonaprenyl diphosphate <=> 3-Nonaprenyl-4-hydroxybenzoate. all-trans-Nonaprenyl diphosphate + 4-Hydroxybenzoate <=> Diphosphate + 3-Nonaprenyl-4-hydroxybenzoate (R07273, EC 2.5.1.39). Catalysed by 4-hydroxybenzoate polyprenyltransferase: CNBG_3779.
- L-Aspartate <=> Oxaloacetate. L-Aspartate + 2-Oxoglutarate <=> Oxaloacetate + L-Glutamate (R00355, EC 2.6.1.1). Catalysed by aspartate aminotransferase, mitochondrial: CNBG_4763, CNBG_4801.
- Oxaloacetate <=> Phosphoenolpyruvate. ATP + Oxaloacetate <=> ADP + Phosphoenolpyruvate + CO2 (R00341, EC 4.1.1.49). Catalysed by phosphoenolpyruvate carboxykinase (ATP): CNBG_2828.
- Pyruvate <=> Phosphoenolpyruvate. ATP + Pyruvate <=> ADP + Phosphoenolpyruvate (R00200, EC 2.7.1.40). Catalysed by pyruvate kinase: CNBG_3344.
- Pyruvate <=> Acetyl-CoA. Pyruvate + CoA + NAD+ <=> Acetyl-CoA + CO2 + NADH + H+ (R00209, EC 1.2.1.104). Catalysed by pyruvate dehydrogenase E1 component subunit alpha: CNBG_1984; pyruvate dehydrogenase E1 component subunit beta: CNBG_4625; dihydrolipoyl dehydrogenase: CNBG_5871; pyruvate dehydrogenase E2 component (dihydrolipoyllysine-residue acetyltransferase): CNBG_9057.
- 4-Coumarate <=> 4-Hydroxystyrene. 4-Coumarate <=> 4-Hydroxystyrene + CO2 (R02952, EC 4.1.1.102). Catalysed by flavin prenyltransferase: CNBG_2096.
- 3,4-Dihydroxy-L-phenylalanine <=> Dopamine. 3,4-Dihydroxy-L-phenylalanine <=> Dopamine + CO2 (R02080, EC 4.1.1.28). Catalysed by aromatic-L-amino-acid/L-tryptophan decarboxylase: CNBG_0548.
- Dopamine <=> 3,4-Dihydroxyphenylacetaldehyde. Dopamine + H2O + Oxygen <=> 3,4-Dihydroxyphenylacetaldehyde + Ammonia + Hydrogen peroxide (R04300, EC 1.4.3.21, 1.4.3.4). Catalysed by monoamine oxidase: CNBG_4655; primary-amine oxidase: CNBG_4576.
- L-Tyrosine <=> 3-(4-Hydroxyphenyl)pyruvate. L-Tyrosine + 2-Oxoglutarate <=> 3-(4-Hydroxyphenyl)pyruvate + L-Glutamate (R00734, EC 2.6.1.1, 2.6.1.5, 2.6.1.57, 2.6.1.9). Catalysed by histidinol-phosphate aminotransferase: CNBG_1530; aromatic amino acid aminotransferase I / 2-aminoadipate transaminase: CNBG_1526; aspartate aminotransferase, mitochondrial: CNBG_4763, CNBG_4801.
- L-Tyrosine <=> Tyramine. L-Tyrosine <=> Tyramine + CO2 (R00736, EC 4.1.1.28). Catalysed by aromatic-L-amino-acid/L-tryptophan decarboxylase: CNBG_0548.
- Geranylgeranyl diphosphate <=> all-trans-Hexaprenyl diphosphate. Geranylgeranyl diphosphate + 2 Isopentenyl diphosphate <=> all-trans-Hexaprenyl diphosphate + 2 Diphosphate (R09246, EC 2.5.1.82). Catalysed by hexaprenyl diphosphate synthase: CNBG_2676.
- Dimethylallyl diphosphate <=> tRNA containing 6-isopentenyladenosine. Dimethylallyl diphosphate + tRNA adenine <=> Diphosphate + tRNA containing 6-isopentenyladenosine (R01122, EC 2.5.1.75). Catalysed by tRNA dimethylallyltransferase: CNBG_0213.
- Menaquinone <=> Menaquinol. Menaquinone + H+ + NADH <=> Menaquinol + NAD+ (R02964, EC 1.6.5.2). Catalysed by NAD(P)H dehydrogenase (quinone): CNBG_5520, CNBG_5531.
- Phylloquinol <=> Phylloquinone. Phylloquinone + NADH + H+ <=> Phylloquinol + NAD+ (R03816, EC 1.6.5.2). Catalysed by NAD(P)H dehydrogenase (quinone): CNBG_5520, CNBG_5531.
- L-Glutamate <=> 2-Oxoglutarate. 2 L-Glutamate + NAD+ <=> L-Glutamine + 2-Oxoglutarate + NADH + H+ (R00093, EC 1.4.1.14). Catalysed by glutamate synthase (NADH): CNBG_5689.
- 2-Oxoglutarate <=> (R)-2-Hydroxybutane-1,2,4-tricarboxylate. Acetyl-CoA + H2O + 2-Oxoglutarate <=> (R)-2-Hydroxybutane-1,2,4-tricarboxylate + CoA (R00271, EC 2.3.3.14). Catalysed by homocitrate synthase: CNBG_0572.
- (R)-2-Hydroxybutane-1,2,4-tricarboxylate <=> (Z)-But-1-ene-1,2,4-tricarboxylate. (R)-2-Hydroxybutane-1,2,4-tricarboxylate <=> (Z)-But-1-ene-1,2,4-tricarboxylate + H2O (R03444, EC 4.2.1.-). Catalysed by homoaconitase: CNBG_4882.
- 2-Oxoglutarate <=> Succinyl-CoA. 2-Oxoglutarate + CoA + NAD+ <=> Succinyl-CoA + CO2 + NADH + H+ (R08549, EC 1.2.1.105). Catalysed by 2-oxoglutarate dehydrogenase E1 component: CNBG_0077; dihydrolipoyl dehydrogenase: CNBG_5871; 2-oxoglutarate dehydrogenase E2 component (dihydrolipoamide succinyltransferase): CNBG_0002.
- L-Glutamate <=> L-Glutamyl 5-phosphate. ATP + L-Glutamate <=> ADP + L-Glutamyl 5-phosphate (R00239, EC 2.7.2.11). Catalysed by glutamate 5-kinase: CNBG_4466.
- L-Glutamate <=> N-Acetyl-L-glutamate. Acetyl-CoA + L-Glutamate <=> CoA + N-Acetyl-L-glutamate (R00259, EC 2.3.1.1). Catalysed by amino-acid N-acetyltransferase: CNBG_3479; glutamate N-acetyltransferase / amino-acid N-acetyltransferase: CNBG_0805.
- N-Acetyl-L-glutamate <=> N-Acetyl-L-glutamate 5-phosphate. ATP + N-Acetyl-L-glutamate <=> ADP + N-Acetyl-L-glutamate 5-phosphate (R02649, EC 2.7.2.8). Catalysed by N-acetyl-gamma-glutamyl-phosphate reductase / acetylglutamate kinase: CNBG_1790.
- Uroporphyrinogen I <=> Coproporphyrinogen I. Uroporphyrinogen I <=> Coproporphyrinogen I + 4 CO2 (R04972, EC 4.1.1.37). Catalysed by uroporphyrinogen decarboxylase: CNBG_6176.
- Coproporphyrinogen III <=> Coproporphyrin III. Coproporphyrinogen III + 3 Oxygen <=> Coproporphyrin III + 3 Hydrogen peroxide (R04178, EC 1.3.3.15). Catalysed by protoporphyrinogen/coproporphyrinogen III oxidase: CNBG_2398.
- Heme <=> Heme O. Heme + H2O + trans,trans-Farnesyl diphosphate <=> Heme O + Diphosphate (R07411, EC 2.5.1.141). Catalysed by heme o synthase: CNBG_4545.
- Heme O <=> Heme A. Heme O + H2O + 2 Acceptor <=> Heme A + 2 Reduced acceptor (R07412, EC 1.17.99.9). Catalysed by heme a synthase: CNBG_4779.
- Heme <=> Biliverdin. Heme + 6 Reduced ferredoxin + 3 Oxygen + 6 H+ <=> Biliverdin + Fe2+ + CO + 6 Oxidized ferredoxin + 3 H2O (R11579, EC 1.14.15.20). Catalysed by heme oxygenase (biliverdin-producing, ferredoxin): CNBG_1690.
- 3-Phospho-D-glycerate <=> 3-Phospho-D-glyceroyl phosphate. ATP + 3-Phospho-D-glycerate <=> ADP + 3-Phospho-D-glyceroyl phosphate (R01512, EC 2.7.2.3). Catalysed by phosphoglycerate kinase: CNBG_2246.
- 3-Phospho-D-glycerate <=> 3-Phosphonooxypyruvate. 3-Phospho-D-glycerate + NAD+ <=> 3-Phosphonooxypyruvate + NADH + H+ (R01513, EC 1.1.1.95). Catalysed by D-3-phosphoglycerate dehydrogenase / 2-oxoglutarate reductase: CNBG_1157.
- L-Serine <=> Pyruvate. L-Serine <=> Pyruvate + Ammonia (R00220, EC 4.3.1.17, 4.3.1.19). Catalysed by threonine dehydratase: CNBG_3135; L-serine/L-threonine ammonia-lyase: CNBG_4019, CNBG_9424.
- O-Phospho-L-serine <=> 3-Phosphonooxypyruvate. O-Phospho-L-serine + 2-Oxoglutarate <=> 3-Phosphonooxypyruvate + L-Glutamate (R04173, EC 2.6.1.52). Catalysed by phosphoserine aminotransferase: CNBG_4453.
- L-Serine <=> L-Cysteine. L-Serine + Hydrogen sulfide <=> L-Cysteine + H2O (R00891, EC 4.2.1.22). Catalysed by cystathionine beta-synthase: CNBG_1291.
- L-Serine <=> L-Cystathionine. L-Serine + L-Homocysteine <=> L-Cystathionine + H2O (R01290, EC 4.2.1.22). Catalysed by cystathionine beta-synthase: CNBG_1291.
- L-Cystathionine <=> L-Cysteine. L-Cystathionine + H2O <=> L-Cysteine + Ammonia + 2-Oxobutanoate (R01001, EC 4.4.1.1). Catalysed by cystathionine gamma-lyase: CNBG_5012.
- 2-Oxo-5-methylthiopentanoic acid <=> Homomethionine. 2-Oxo-5-methylthiopentanoic acid + L-Amino acid <=> Homomethionine + 2-Oxo acid (R08622, EC 2.6.1.-). Catalysed by branched-chain amino acid aminotransferase: CNBG_5086, CNBG_6142.
- L-Homocysteine <=> L-Methionine. 5-Methyltetrahydropteroyltri-L-glutamate + L-Homocysteine <=> Tetrahydropteroyltri-L-glutamate + L-Methionine (R04405, EC 2.1.1.14). Catalysed by 5-methyltetrahydropteroyltriglutamate--homocysteine methyltransferase: CNBG_9323.
- L-Homocysteine <=> L-Methionine. S-Methyl-L-methionine + L-Homocysteine <=> 2 L-Methionine (R11063, EC 2.1.1.10). Catalysed by homocysteine S-methyltransferase: CNBG_5661.
- 2-Phospho-D-glycerate <=> Phosphoenolpyruvate. 2-Phospho-D-glycerate <=> Phosphoenolpyruvate + H2O (R00658, EC 4.2.1.11). Catalysed by enolase 1/2/3: CNBG_3703.
- 2-Phospho-D-glycerate <=> 3-Phospho-D-glycerate (R01518, EC 5.4.2.12). Catalysed by 2,3-bisphosphoglycerate-independent phosphoglycerate mutase: CNBG_3753.
- Ammonia <=> L-Glutamine. L-Glutamine + H2O <=> L-Glutamate + Ammonia (R00256, EC 6.3.5.5). Catalysed by carbamoyl-phosphate synthase large subunit: CNBG_4822; carbamoyl-phosphate synthase small subunit: CNBG_0557; carbamoyl-phosphate synthase / aspartate carbamoyltransferase: CNBG_9118.
- L-Proline <=> (S)-1-Pyrroline-5-carboxylate. L-Proline + NAD+ <=> (S)-1-Pyrroline-5-carboxylate + NADH + H+ (R01248, EC 1.5.1.2). Catalysed by pyrroline-5-carboxylate reductase: CNBG_1648.
- L-Proline <=> (S)-1-Pyrroline-5-carboxylate. L-Proline + NADP+ <=> (S)-1-Pyrroline-5-carboxylate + NADPH + H+ (R01251, EC 1.5.1.2). Catalysed by pyrroline-5-carboxylate reductase: CNBG_1648.
- L-Proline <=> (S)-1-Pyrroline-5-carboxylate. L-Proline + Quinone <=> (S)-1-Pyrroline-5-carboxylate + Hydroquinone (R01253, EC 1.5.5.2). Catalysed by proline dehydrogenase: CNBG_5199, CNBG_5200, CNBG_9289.
- ATP + Glycerol <=> ADP + sn-Glycerol 3-phosphate (R00847, EC 2.7.1.30). Catalysed by glycerol kinase: CNBG_0723.
- ATP + Glycerone <=> ADP + Glycerone phosphate (R01011, EC 2.7.1.29). Catalysed by triose/dihydroxyacetone kinase / FAD-AMP lyase (cyclizing): CNBG_1112, CNBG_3454.
- ADP <=> ATP. ATP + H2O <=> ADP + Orthophosphate (R00086, EC 3.6.1.5). Catalysed by Golgi apyrase: CNBG_1605.
- Links 1-Acylglycerol and Glycerol. 1-Acylglycerol + H2O <=> Glycerol + Fatty acid (R01351, EC 3.1.1.23). Catalysed by acylglycerol lipase: CNBG_0186, CNBG_1281.
- Links D-Glyceraldehyde and D-Glycerate. D-Glyceraldehyde + NAD+ + H2O <=> D-Glycerate + NADH + H+ (R01752, EC 1.2.1.3). Catalysed by aldehyde dehydrogenase (NAD+): CNBG_0649, CNBG_1937, CNBG_4577, CNBG_4751; aldehyde dehydrogenase family 7 member A1: CNBG_1196.
- Links Glycerol and Glycerone. Glycerol + NADP+ <=> Glycerone + NADPH + H+ (R01039, EC 1.1.1.156). Catalysed by glycerol 2-dehydrogenase (NADP+): CNBG_0822, CNBG_4176.
- Links Triacylglycerol and 1,2-Diacyl-sn-glycerol. Triacylglycerol + H2O <=> 1,2-Diacyl-sn-glycerol + Fatty acid (R02250, EC 3.1.1.3). Catalysed by triacylglycerol lipase: CNBG_10088, CNBG_9397; lipase ATG15: CNBG_3840.
- 1,2-Diacyl-sn-glycerol <=> Phosphatidate. Phosphatidate + H2O <=> 1,2-Diacyl-sn-glycerol + Orthophosphate (R02239, EC 3.1.3.4). Catalysed by phosphatidate phosphatase LPIN: CNBG_5958; diacylglycerol diphosphate phosphatase / phosphatidate phosphatase: CNBG_1143, CNBG_4972.
- CDP-diacylglycerol <=> Phosphatidylserine. CDP-diacylglycerol + L-Serine <=> CMP + Phosphatidylserine (R01800, EC 2.7.8.8). Catalysed by CDP-diacylglycerol---serine O-phosphatidyltransferase: CNBG_3959.
- Phosphatidylserine <=> Phosphatidylethanolamine. Phosphatidylserine <=> Phosphatidylethanolamine + CO2 (R02055, EC 4.1.1.65). Catalysed by phosphatidylserine decarboxylase: CNBG_1105, CNBG_1957, CNBG_2269, CNBG_5629, CNBG_5986.
- Phosphatidylethanolamine <=> Phosphatidate. Phosphatidylethanolamine + H2O <=> Ethanolamine + Phosphatidate (R02051, EC 3.1.4.4). Catalysed by phospholipase D1/2: CNBG_5874, CNBG_9404.
- Phosphatidate <=> CDP-diacylglycerol. CTP + Phosphatidate <=> Diphosphate + CDP-diacylglycerol (R01799, EC 2.7.7.41). Catalysed by phosphatidate cytidylyltransferase: CNBG_0552.
- Phosphatidylcholine <=> Phosphatidate. Phosphatidylcholine + H2O <=> Phosphatidate + Choline (R01310, EC 3.1.4.4). Catalysed by phospholipase D1/2: CNBG_5874, CNBG_9404.
- Phosphatidate <=> 1-Acyl-sn-glycerol 3-phosphate. Phosphatidate + CoA <=> 1-Acyl-sn-glycerol 3-phosphate + Acyl-CoA (R02241, EC 2.3.1.51). Catalysed by lysophosphatidate acyltransferase: CNBG_9629; lysophospholipid acyltransferase: CNBG_0220.
- Links 1,2-Diacyl-sn-glycerol and Triacylglycerol. Phospholipid + 1,2-Diacyl-sn-glycerol <=> Lysophospholipid + Triacylglycerol (R05333, EC 2.3.1.158). Catalysed by phospholipid:diacylglycerol acyltransferase: CNBG_4542.
- 1,2-Diacyl-sn-glycerol <=> Phosphatidate. CTP + 1,2-Diacyl-sn-glycerol <=> CDP + Phosphatidate (R09944, EC 2.7.1.174). Catalysed by diacylglycerol kinase (CTP): CNBG_1091.
- Phosphatidylethanolamine <=> Phosphatidyl-N-methylethanolamine. S-Adenosyl-L-methionine + Phosphatidylethanolamine <=> S-Adenosyl-L-homocysteine + Phosphatidyl-N-methylethanolamine (R02056, EC 2.1.1.17). Catalysed by phosphatidylethanolamine/phosphatidyl-N-methylethanolamine N-methyltransferase: CNBG_5904; phosphatidylethanolamine N-methyltransferase: CNBG_2444.
- Phosphatidyl-N-methylethanolamine <=> Phosphatidyl-N-dimethylethanolamine. S-Adenosyl-L-methionine + Phosphatidyl-N-methylethanolamine <=> S-Adenosyl-L-homocysteine + Phosphatidyl-N-dimethylethanolamine (R03424, EC 2.1.1.71). Catalysed by phosphatidylethanolamine/phosphatidyl-N-methylethanolamine N-methyltransferase: CNBG_5904.
- Phosphatidyl-N-dimethylethanolamine <=> Phosphatidylcholine. S-Adenosyl-L-methionine + Phosphatidyl-N-dimethylethanolamine <=> S-Adenosyl-L-homocysteine + Phosphatidylcholine (R01320, EC 2.1.1.71). Catalysed by phosphatidylethanolamine/phosphatidyl-N-methylethanolamine N-methyltransferase: CNBG_5904.
- Phosphatidylethanolamine <=> 1,2-Diacyl-sn-glycerol. CDP-ethanolamine + 1,2-Diacyl-sn-glycerol <=> CMP + Phosphatidylethanolamine (R02057, EC 2.7.8.1). Catalysed by ethanolaminephosphotransferase: CNBG_2010.
- ADP <=> ATP. ATP + NDP <=> ADP + Nucleoside triphosphate (R00331, EC 2.7.4.6). Catalysed by nucleoside-diphosphate kinase: CNBG_1068, CNBG_3998.
- L-Ornithine <=> L-Glutamate 5-semialdehyde. L-Ornithine + 2-Oxoglutarate <=> L-Glutamate 5-semialdehyde + L-Glutamate (R00667, EC 2.6.1.13). Catalysed by ornithine--oxo-acid transaminase: CNBG_4557.
- L-Glutamate 5-semialdehyde <=> L-Glutamyl 5-phosphate. L-Glutamate 5-semialdehyde + Orthophosphate + NADP+ <=> L-Glutamyl 5-phosphate + NADPH + H+ (R03313, EC 1.2.1.41). Catalysed by glutamate-5-semialdehyde dehydrogenase: CNBG_4689.
- N-Acetyl-L-glutamate 5-semialdehyde <=> N-Acetyl-L-glutamate 5-phosphate. N-Acetyl-L-glutamate 5-semialdehyde + Orthophosphate + NADP+ <=> N-Acetyl-L-glutamate 5-phosphate + NADPH + H+ (R03443, EC 1.2.1.38). Catalysed by N-acetyl-gamma-glutamyl-phosphate reductase / acetylglutamate kinase: CNBG_1790.
- L-Ornithine <=> Putrescine. L-Ornithine <=> Putrescine + CO2 (R00670, EC 4.1.1.17). Catalysed by ornithine decarboxylase: CNBG_3525.
- N-Methylputrescine <=> 1-Methylpyrrolinium. N-Methylputrescine + Oxygen + H+ <=> 1-Methylpyrrolinium + Hydrogen peroxide + Ammonia (R04027, EC 1.4.3.21). Catalysed by primary-amine oxidase: CNBG_4576.
- S-Adenosylmethioninamine + Putrescine <=> Spermidine. S-Adenosylmethioninamine + Putrescine <=> 5'-Methylthioadenosine + Spermidine (R01920, EC 2.5.1.16). Catalysed by spermidine synthase / saccharopine dehydrogenase (NADP+, L-glutamate-forming): CNBG_2136.
- sn-Glycerol 3-phosphate <=> Glycerone phosphate. sn-Glycerol 3-phosphate + NAD+ <=> Glycerone phosphate + NADH + H+ (R00842, EC 1.1.1.8). Catalysed by glycerol-3-phosphate dehydrogenase (NAD+): CNBG_0434, CNBG_3282.
- sn-Glycerol 3-phosphate <=> Glycerone phosphate. sn-Glycerol 3-phosphate + FAD <=> Glycerone phosphate + FADH2 (R00848, EC 1.1.5.3). Catalysed by glycerol-3-phosphate dehydrogenase: CNBG_3468, CNBG_3469.
- sn-Glycerol 3-phosphate <=> 1-Acyl-sn-glycerol 3-phosphate. sn-Glycerol 3-phosphate + Acyl-CoA <=> 1-Acyl-sn-glycerol 3-phosphate + CoA (R00851, EC 2.3.1.15). Catalysed by glycerol-3-phosphate O-acyltransferase / dihydroxyacetone phosphate acyltransferase: CNBG_2697, CNBG_3254.
- D-Ribulose 5-phosphate <=> D-Xylulose 5-phosphate (R01529, EC 5.1.3.1). Catalysed by ribulose-phosphate 3-epimerase: CNBG_9114.
- 4-Hydroxy-3-polyprenylbenzoate <=> 3,4-Dihydroxy-5-polyprenylbenzoate. 4-Hydroxy-3-polyprenylbenzoate + 2 Reduced [2Fe-2S] ferredoxin + Oxygen + 2 H+ <=> 3,4-Dihydroxy-5-polyprenylbenzoate + 2 Oxidized [2Fe-2S] ferredoxin + H2O (R08770, EC 1.14.15.45). Catalysed by 4-hydroxy-3-polyprenylbenzoate 5-hydroxylase / 2-methoxy-6-polyprenylphenol 4-hydroxylase: CNBG_2785.
- 3,4-Dihydroxy-5-polyprenylbenzoate <=> 3-Methoxy-4-hydroxy-5-polyprenylbenzoate. 3,4-Dihydroxy-5-polyprenylbenzoate + S-Adenosyl-L-methionine <=> 3-Methoxy-4-hydroxy-5-polyprenylbenzoate + S-Adenosyl-L-homocysteine (R08771, EC 2.1.1.114). Catalysed by polyprenyldihydroxybenzoate methyltransferase / 3-demethylubiquinol 3-O-methyltransferase: CNBG_3178.
- 3-Methoxy-4-hydroxy-5-polyprenylbenzoate <=> 2-Polyprenyl-6-methoxyphenol. 3-Methoxy-4-hydroxy-5-polyprenylbenzoate <=> 2-Polyprenyl-6-methoxyphenol + CO2 (R08772, EC 4.1.1.130). Catalysed by 4-hydroxy-3-methoxy-5-polyprenylbenzoate decarboxylase: CNBG_2985.
- 2-Polyprenyl-6-methoxyphenol <=> 2-Polyprenyl-6-methoxy-1,4-benzoquinone. 2-Polyprenyl-6-methoxyphenol + Oxygen <=> 2-Polyprenyl-6-methoxy-1,4-benzoquinone + H2O (R08773, EC 1.14.13.-). Catalysed by 4-hydroxy-3-polyprenylbenzoate 5-hydroxylase / 2-methoxy-6-polyprenylphenol 4-hydroxylase: CNBG_2785.
- 2-Polyprenyl-6-methoxy-1,4-benzoquinone <=> 2-Polyprenyl-3-methyl-6-methoxy-1,4-benzoquinone. 2-Polyprenyl-6-methoxy-1,4-benzoquinone + S-Adenosyl-L-methionine <=> 2-Polyprenyl-3-methyl-6-methoxy-1,4-benzoquinone + S-Adenosyl-L-homocysteine (R08774). Catalysed by 2-methoxy-6-polyprenyl-1,4-benzoquinol methylase: CNBG_0420.
